Generated from BioCyc Pathway/Genome Database (SystemsBioinformatics/pub-data): shikimate degradation I
Organism: Pseudomonas putida KT2440
5 reactions and 1 gene.
The model file names no subsystems; reactions are grouped by the subsystem or pathway that their identifiers have in BiGG, VMH, KEGG or MetaCyc, so a group may be only a fragment of its pathway.

- shikimate + ubiquinone-6 -> 3-dehydroshikimate + ubiquinol-6 in the CCO-CYTOSOL. SHIKIMATE-PQQ-RXN-SHIKIMATE/UBIQUINONE-6//3-DEHYDRO-SHIKIMATE/UBIQUINOL-30.57. (EC 1.1.5.8), encoded by PP_3569. BIOCYC: SHIKIMATE-PQQ-RXN
- shikimate + caldariellaquinone -> 3-dehydroshikimate + caldariellaquinol in the CCO-CYTOSOL. SHIKIMATE-PQQ-RXN-SHIKIMATE/CPD-9612//3-DEHYDRO-SHIKIMATE/CPD-15301.50. (EC 1.1.5.8), encoded by PP_3569. BIOCYC: SHIKIMATE-PQQ-RXN
- 3-methyl-6-methoxy-2-octaprenyl-1,4-benzoquinone + shikimate -> 3-dehydroshikimate + 6-methoxy-3-methyl-2-all-trans-octaprenyl-1,4-benzoquinol in the CCO-CYTOSOL. SHIKIMATE-PQQ-RXN-SHIKIMATE/CPD-15153//3-DEHYDRO-SHIKIMATE/OCTAPRENYL-METHYL-METHOXY-BENZQ.73. (EC 1.1.5.8), encoded by PP_3569. BIOCYC: SHIKIMATE-PQQ-RXN
- 6-methoxy-2-all-trans-octaprenyl-1,4-benzoquinone + shikimate -> 2-methoxy-6-all trans-octaprenyl-1,4-benzoquinol + 3-dehydroshikimate in the CCO-CYTOSOL. SHIKIMATE-PQQ-RXN-SHIKIMATE/CPD-15152//3-DEHYDRO-SHIKIMATE/OCTAPRENYL-METHOXY-BENZOQUINONE.73. (EC 1.1.5.8), encoded by PP_3569. BIOCYC: SHIKIMATE-PQQ-RXN
- shikimate + ubiquinone-8 -> 3-dehydroshikimate + ubiquinol-8 in the CCO-CYTOSOL. SHIKIMATE-PQQ-RXN-SHIKIMATE/UBIQUINONE-8//3-DEHYDRO-SHIKIMATE/CPD-9956.53. (EC 1.1.5.8), encoded by PP_3569. BIOCYC: SHIKIMATE-PQQ-RXN